One subsystem of AGORA2 Campylobacter jejuni subsp jejuni RB922, a genome-scale metabolic model of Campylobacter jejuni subsp jejuni RB922, version 2.01: 11 reactions and 15 genes.

1. ADP:alpha-D-aldose-1-phosphate adenylyltransferase
   ADP + beta-L-Aldose 1-phosphate <-> ADP-aldose + phosphate  (cytosol)
   Genes: WP_002851486.1

2. Amide hydrolase
   Amide + H2O <-> R total + Ammonium  (cytosol)
   Genes: (WP_002853394.1 or CJMHH2_RS02525) or CJMHH2_RS02345

3. cyclic 2,3-diphosphoglycerate synthase
   2,3-bisphosphonato-D-glycerate(5-) + ATP + H+ <-> ADP + Cyclic 2,3-bisphospho-D-glycerate + phosphate  (cytosol)
   Genes: CJMHH2_RS01865

4. D-Glyceraldehyde 3-phosphate phosphatase
   L-arginine + Glyceraldehyde 3-phosphate <-> H+ + L-N2-(2-Carboxyethyl)arginine + phosphate  (cytosol)
   Genes: WP_002857102.1 or CJMHH2_RS06120

5. Carboxylic Acid Dissociation, EC 4.2.1.1
   CO2 + H2O <-> H+ + Bicarbonate  (cytosol)
   Genes: CJMHH2_RS04590 or WP_002851887.1

6. Aminoacyl-tRNA Aminoacylhydrolase, EC 3.1.1.29
   N-Substituted-Aminoacyl-tRNA + H2O -> N-Substituted-Amino-Acid + tRNA  (cytosol)
   Genes: CJMHH2_RS08830

7. alcohol:NAD+ oxidoreductase
   2-Hydroxymethylnaphthalene + NAD+ <-> 2-Naphthaldehyde + H+ + NADH  (cytosol)
   Genes: CJMHH2_RS00175 or WP_002864264.1

8. alcohol:NAD+ oxidoreductase
   1-Hydroxymethylnaphthalene + NAD+ <-> 1-Naphthaldehyde + H+ + NADH  (cytosol)
   Genes: CJMHH2_RS00175 or WP_002864264.1

9. primary_alcohol:NAD+ oxidoreductase
   Primary alcohol + NAD+ <-> Aldehyde + H+ + NADH  (cytosol)
   Genes: CJMHH2_RS00175 or WP_002864264.1

10. Peroxidase (Multiple Substrates), EC 1.11.1.21, 1.11.1.6, 1.11.1.7
   Hydrogen peroxide + methanol -> formaldehyde + 2 H2O  (cytosol)
   Genes: (CJMHH2_RS09740 or WP_002864222.1) or WP_002854219.1

11. Secondary_alcohol:NAD+ oxidoreductase
   Secondary alcohol + NAD+ <-> H+ + Ketone + NADH  (cytosol)
   Genes: WP_002864264.1 or CJMHH2_RS00175

Subsystem: Miscellaneous